Cardiolipin Biosynthesis CL(15:0/i-17:0/18:0/i-20:0) (SMP0663681)

Organism: Rattus norvegicus
Category: Metabolite Pathway / Metabolic
Propagated by homology from SMP0223168

Description
Cardiolipin (CL) is an important component of the inner mitochondrial membrane where it constitutes about 20% of the total lipid composition. It is essential for the optimal function of numerous enzymes that are involved in mitochondrial energy metabolism (Wikipedia). Cardiolipin biosynthesis occurs mainly in the mitochondria, but there also exists an alternative synthesis route for CDP-diacylglycerol that takes place in the endoplasmic reticulum. This second route may supplement this pathway. All membrane-localized enzymes are coloured dark green in the image. First, dihydroxyacetone phosphate (or glycerone phosphate) from glycolysis is used by the cytosolic enzyme glycerol-3-phosphate dehydrogenase [NAD(+)] to synthesize sn-glycerol 3-phosphate. Second, the mitochondrial outer membrane enzyme glycerol-3-phosphate acyltransferase esterifies an acyl-group to the sn-1 position of sn-glycerol 3-phosphate to form 1-acyl-sn-glycerol 3-phosphate (lysophosphatidic acid or LPA). Third, the enzyme 1-acyl-sn-glycerol-3-phosphate acyltransferase converts LPA into phosphatidic acid (PA or 1,2-diacyl-sn-glycerol 3-phosphate) by esterifying an acyl-group to the sn-2 position of the glycerol backbone. PA is then transferred to the inner mitochondrial membrane to continue cardiolipin synthesis. Fourth, magnesium-dependent phosphatidate cytidylyltransferase catalyzes the conversion of PA into CDP-diacylglycerol. Fifth, CDP-diacylglycerol--glycerol-3-phosphate 3-phosphatidyltransferase synthesizes phosphatidylglycerophosphate (PGP). Sixth, phosphatidylglycerophosphatase and protein-tyrosine phosphatase dephosphorylates PGP to form phosphatidylglycerol (PG). Last, cardiolipin synthase catalyzes the synthesis of cardiolipin by transferring a phosphatidyl group from a second CDP-diacylglycerol to PG. It requires a divalent metal cation cofactor.

References
PMID 15057822, PMID 22673903, PMID 15489334, PMID 15632090